One subsystem of 536231.5.PATRIC.KEGGprot.bhi (csbl/cdifficile_diet_interactions), a genome-scale metabolic model of an organism or community that the file does not name: 10 reactions and 15 genes.
The model file names no subsystems; reactions are grouped by the subsystem or pathway that their identifiers have in BiGG, VMH, KEGG or MetaCyc, so a group may be only a fragment of its pathway.
The model names genes by KEGG entries, such as rix:RO1_16580. These are probably homologs, not this organism's own genes.

1. 3-Hydroxyadipyl-Coa Dehydrogenase, EC 1.1.1.157, 1.1.1.35
   NAD + (3S)-3-Hydroxyadipyl-CoA <-> NADH + 3-Oxoadipyl-CoA + H+  (cytosol)
   Genes: rix:RO1_16580

2. Succinyl-CoA:acetyl-CoA C-acyltransferase, EC 2.3.1.-, 2.3.1.16, 2.3.1.174
   Acetyl-CoA + Succinyl-CoA <-> 3-Oxoadipyl-CoA + CoA  (cytosol)

3. Phenylalanine Transaminase, EC 2.6.1.1, 2.6.1.5, 2.6.1.57
   Phenylpyruvate + L-Glutamate <-> L-Phenylalanine + 2-Oxoglutarate  (cytosol)
   Genes: rim:ROI_38050 or mdv:C5Q96_00430 or rim:ROI_38040 or rix:RO1_26550

4. 2-phenylacetamide amidohydrolase, EC 3.5.1.4
   2-Phenylacetamide + H2O + H+ <-> PACT + NH3  (cytosol)
   Genes: vei:Veis_0353 or lagg:B0E33_10030

5. Phenylacetate-Coa Ligase, EC 6.2.1.30
   ATP + CoA + PACT -> Phenylacetyl-CoA + PPi + AMP + 2 H+  (cytosol)
   Genes: dalk:DSCA_28400 or dwd:DSCW_47150 or dba:Dbac_1405

6. Caffeoyl-CoA O-methyltransferase, EC 2.1.1.104
   Caffeoyl-CoA + S-Adenosyl-L-methionine <-> Feruloyl-CoA + S-Adenosyl-homocysteine + H+  (cytosol)
   Genes: fnu:FN0314

7. Phenylpropanoate:NAD+ delta2-oxidoreductase, EC 1.3.1.31
   (E)-Cinnamate + NADH + H+ <-> Phenylpropanoate + NAD  (cytosol)
   Genes: tep:TepRe1_1798 or clj:CLJU_c29840

8. N-Benzoylglycine amidohydrolase, EC 3.5.1.32
   Hippurate + H2O <-> Glycine + Benzoate  (cytosol)
   Genes: smz:SMD_1897

9. 2-hydroxy-6-ketononotrienedioate hydrolase, EC 3.7.1.-, 3.7.1.14
   2-Hydroxy-6-ketononatrienedioate + H2O -> Oxopent-4-enoate + H+ + Fumarate  (cytosol)
   Genes: taa:NMY3_02460

10. 2-Hydroxy-6-Oxonona-2,4-Diene-1,9-Dioate Succinylhydrolase, EC 3.7.1.-, 3.7.1.14
   2-Hydroxy-6-oxonona-2,4-diene-1,9-dioate + H2O -> Succinate + H+ + Oxopent-4-enoate  (cytosol)
   Genes: taa:NMY3_02460

Subsystem: Phenylalanine metabolism